One subsystem of AGORA2 Escherichia coli M718, a genome-scale metabolic model of Escherichia coli M718, version 2.01: 28 reactions and 44 genes.

reaction | equation | compartment | EC | gene rule | PMID
5-dehydro-D-gluconate reductase | 5-Dehydro-D-gluconate + H+ + NADPH <-> D-gluconate + NADP+ | cytosol | 1.1.1.69 | ECJG_RS00280 or WP_000998695.1 | -
gluconokinase | ATP + D-gluconate -> 6-Phospho-D-gluconate + ADP + H+ | cytosol | 2.7.1.12 | (ECJG_RS05265 or ECJG_RS00270 or WP_000108346.1) or (ECJG_RS05265 or ECJG_RS00270 or WP_000108346.1) | -
6-phosphogluconate dehydratase | 6-Phospho-D-gluconate -> 2-Dehydro-3-deoxy-D-gluconate 6-phosphate + H2O | cytosol | 4.2.1.12 | 656419.3.2578_2.peg | -
2-dehydro-3-deoxy-phosphogluconate aldolase | 2-Dehydro-3-deoxy-D-gluconate 6-phosphate -> Glyceraldehyde 3-phosphate + Pyruvate | cytosol | 4.1.2.14 | - | -
2-Deoxy-D-ribose-5-phosphate acetaldehyde-lyase | 2-deoxy-D-ribose 5-phosphate(2-) <-> Acetaldehyde + Glyceraldehyde 3-phosphate | cytosol | 4.1.2.4 | ECJG_RS23760 | -
Transaldolase | Glyceraldehyde 3-phosphate + Sedoheptulose 7-phosphate <-> D-Erythrose 4-phosphate + D-Fructose 6-phosphate | cytosol | 2.2.1.2 | 656419.3.1111_41.peg or 656419.3.159_41.peg or 656419.3.3222_41.peg or 656419.3.5061_41.peg | -
Sedoheptulose 1,7-bisphosphate D-glyceraldehyde-3-phosphate-lyase | Sedoheptulose 1,7-bisphosphate <-> Dihydroxyacetone phosphate + D-Erythrose 4-phosphate | cytosol | 4.1.2.13 | ECJG_RS07915 or ECJG_RS12055 or WP_000440775.1 | -
Transketolase | D-Erythrose 4-phosphate + D-xylulose 5-phosphate(2-) <-> D-Fructose 6-phosphate + Glyceraldehyde 3-phosphate | cytosol | 2.2.1.1 | 656419.3.3223_42.peg or 656419.3.3798_42.peg or 656419.3.3874_43.peg or 656419.3.3875_44.peg | -
D-xylulose-5-phosphate:thiamin diphosphate glycolaldehydetransferase | H+ + Thiamine diphosphate + D-xylulose 5-phosphate(2-) <-> alpha,beta-Dihydroxyethyl-ThDP + Glyceraldehyde 3-phosphate | cytosol | - | WP_000006802.1 | -
Transketolase | alpha-D-Ribose 5-phosphate + D-xylulose 5-phosphate(2-) <-> Glyceraldehyde 3-phosphate + Sedoheptulose 7-phosphate | cytosol | 2.2.1.1 | 656419.3.3223_42.peg or 656419.3.3798_42.peg or 656419.3.3874_43.peg or 656419.3.3875_44.peg | -
ATPSedoheptulose 7-phosphate 1-phosphotransferase | ATP + Sedoheptulose 7-phosphate -> ADP + H+ + Sedoheptulose 1,7-bisphosphate | cytosol | 2.7.1.11 | ECJG_RS02525 | -
Phosphogluconate Dehydrogenase | 6-Phospho-D-gluconate + NADP+ -> CO2 + NADPH + D-ribulose 5-phosphate(2-) | cytosol | 1.1.1.351, 1.1.1.44 | 656419.3.2780_18.peg | -
Ribulose 5-Phosphate 3-Epimerase | D-ribulose 5-phosphate(2-) <-> D-xylulose 5-phosphate(2-) | cytosol | 5.1.3.1 | ECJG_RS05530 or WP_000816280.1 | -
Ribose-5-Phosphate Isomerase | alpha-D-Ribose 5-phosphate <-> D-ribulose 5-phosphate(2-) | cytosol | 5.3.1.6 | - | -
Deoxyribokinase | ATP + 2-deoxy-D-ribose -> 2-deoxy-D-ribose 5-phosphate(2-) + ADP + H+ | cytosol | 2.7.1.15 | ECJG_RS03485 or WP_024234399.1 or WP_000621638.1 | -
2-Deoxy-D-Ribose 1-Phosphate 1, 5-Phosphomutase Ec:5.4.2.7 | 2-Deoxy-D-ribose 1-phosphate <-> 2-deoxy-D-ribose 5-phosphate(2-) | cytosol | 5.4.2.7 | (WP_000816471.1 or ECJG_RS23750) or ECJG_RS00870 | -
glucose 6-phosphate dehydrogenase | D-Glucose 6-phosphate + NADP+ -> 6-phospho-D-glucono-1,5-lactone + H+ + NADPH | cytosol | - | ECJG_RS13185 or WP_000301727.1 | -
6-Phosphogluconolactonase | 6-phospho-D-glucono-1,5-lactone + H2O -> 6-Phospho-D-gluconate + H+ | cytosol | 3.1.1.31 | 656419.3.1047_32.peg | -
Glucose dehydrogenase (ubiquinone-8 as acceptor), periplasmatic | D-glucose [periplasm] + H2O [periplasm] + Ubiquinone-8 [cytosol] -> D-gluconate [periplasm] + H+ [periplasm] + Ubiquinol-8 [cytosol] | several | - | - | -
ATP:Sedoheptulose 1-Phosphotransferase | Sedoheptulose + ATP <-> Sedoheptulose 1-phosphate + ADP + H+ | cytosol | 2.7.1.3 | ECJG_RS02240 | -
L-idonate 5-dehydrogenase | 5-Dehydro-D-gluconate + H+ + NADH <-> L-Idonate + NAD+ | cytosol | 1.1.1.264 | (ECJG_RS00275 or WP_001197411.1) or (WP_001197411.1 or ECJG_RS00275) | -
L-indonate 5-dehydrogenase (NADP) | 5-Dehydro-D-gluconate + H+ + NADPH -> L-Idonate + NADP+ | cytosol | 1.1.1.264 | (WP_001197411.1 or ECJG_RS00275) or (WP_001197411.1 or ECJG_RS00275) | -
Phosphopentomutase | alpha-D-Ribose 1-phosphate <-> alpha-D-Ribose 5-phosphate | cytosol | 5.4.2.-, 5.4.2.2, 5.4.2.7 | (ECJG_RS23750 or WP_000816471.1) or (ECJG_RS16920 or WP_000775803.1) or ECJG_RS00870 | -
Phosphoribosylpyrophosphate Synthetase | ATP + alpha-D-Ribose 5-phosphate <-> AMP + H+ + 5-Phospho-alpha-D-ribose 1-diphosphate | cytosol | 2.7.6.1 | WP_001298109.1 or ECJG_RS17485 | -
Ribokinase | ATP + D-ribose -> ADP + H+ + alpha-D-Ribose 5-phosphate | cytosol | 2.7.1.15 | WP_024234399.1 or WP_000621638.1 or ECJG_RS03485 | -
D-Ribulokinase | ATP + D-ribulose -> ADP + H+ + D-ribulose 5-phosphate(2-) | cytosol | 2.7.1.47 | (WP_000951855.1 or ECJG_RS23350) or (ECJG_RS12020 or WP_001195638.1) | -
L-ribulokinase (L-ribulose) | ATP + L-Ribulose -> ADP + H+ + L-Ribulose 5-phosphate | cytosol | 2.7.1.16 | WP_000951855.1 or ECJG_RS23350 | -
Xylulokinase | ATP + D-xylulose -> ADP + H+ + D-xylulose 5-phosphate(2-) | cytosol | 2.7.1.17 | ECJG_RS04445 | -

Subsystem: Pentose phosphate pathway